Glyoxylate Metabolism in an organism or community that the file does not name
Subsystem of SRR9274899.asm1 (Gibbons-Lab/2021_microbiome_course_data), a genome-scale metabolic model of an organism or community that the file does not name. It holds 4 reactions and 2 genes.
The model file names no subsystems; reactions are grouped by the subsystem or pathway that their identifiers have in BiGG, VMH, KEGG or MetaCyc, so a group may be only a fragment of its pathway.

- Dehydroglycine + H2O + H+ -> Glyoxylate + Ammonium in the cytosol. Dehydroglycine Hydratase, spontaneous (no gene).
- Glyoxylate + H+ + NADH -> Glycolate + NAD+ in the cytosol. Glycolate dehydrogenase (NAD) (EC 1.1.1.26, 1.1.1.29, 1.1.1.79), encoded by k141_65_100.
- Glyoxylate + H+ + NADPH -> Glycolate + NADP+ in the cytosol. Glycolate dehydrogenase (NADP) (EC 1.1.1.79), encoded by k141_65_100.
- ATP + (R)-Glycerate -> 3-Phospho-D-glycerate + ADP + H+ in the cytosol. Glycerate kinase (EC 2.7.1.31), encoded by k141_65_159.